A KEGG organism pathway
Organism: Leclercia sp. W6 (Prokaryotes > Bacteria > Enterobacteria > Leclercia)
Derived from the reference map by orthology, which does not show that the pathway is active here.

Genes
DVA43_08660: phage tail protein [K26967]
DVA43_08650: phage tail protein [K26969]
DVA43_08635: phage tail tape measure protein [K26972]

This pathway is Virion - Bacteriophage lambda - Leclercia sp. W6.
KEGG pathway ley03258
Class: Genetic Information Processing > Information processing in viruses
